Galactose metabolism in Burkholderia mallei (strain NCTC 10247)
Subsystem of Path2Models BMID000000140227, a genome-scale metabolic model of Burkholderia mallei (strain NCTC 10247). It holds 15 reactions and 20 genes.
The model assigns no subsystems; reactions are grouped by the KEGG pathway of their KEGG reaction, so a group may be only a fragment of its pathway. Arrows are two-way because the pipeline did not curate directions.

- alpha-D-glucose 6-phosphate(2-) <-> alpha-D-glucose 1-phosphate(2-) in the intracellular. alpha-D-Glucose 1-phosphate 1,6-phosphomutase (EC 5.4.2.10, 5.4.2.2, 5.4.2.5, 5.4.2.6, 5.4.2.8), encoded by BMA10247_2064 or MetaCyc_GH97_2055_MONOMER.
- H(+) + diphosphate(3-) + UDP-D-glucose(2-) <-> H(+) + UTP (3-) + alpha-D-glucose 1-phosphate(2-) in the intracellular. UTP:alpha-D-glucose-1-phosphate uridylyltransferase (EC 2.7.7.9), encoded by BMA10247_0740 or BMA10247_A0549 or MetaCyc_GH97_737_MONOMER or MetaCyc_GH97_4082_MONOMER.
- 2 H(+) + D-tagatose 1,6-bisphosphate + UDP <-> UTP (3-) + D-tagatofuranose 6-phosphate(2-) in the intracellular. UTP:D-Tagatose 6-phosphate 1-phosphotransferase (EC 2.7.1.11), encoded by BMA10247_A0142.
- H(+) + D-tagatose 1,6-bisphosphate + ADP <-> ATP + D-tagatofuranose 6-phosphate(2-) in the intracellular. ATP:D-tagatose-6-phosphate 1-phosphotransferase (EC 2.7.1.11, 2.7.1.144, 2.7.1.145, 2.7.1.56), encoded by BMA10247_A0142.
- 2 H(+) + D-tagatose 1,6-bisphosphate + CDP <-> CTP(3-) + D-tagatofuranose 6-phosphate(2-) in the intracellular. CTP:D-Tagatose 6-phosphate 1-phosphotransferase (EC 2.7.1.11), encoded by BMA10247_A0142.
- 2 H(+) + D-tagatose 1,6-bisphosphate + IDP <-> ITP(3-) + D-tagatofuranose 6-phosphate(2-) in the intracellular. ITP:D-Tagatose 6-phosphate 1-phosphotransferase (EC 2.7.1.11), encoded by BMA10247_A0142.
- H(+) + alpha-D-glucose 6-phosphate(2-) + ADP <-> ATP + alpha-D-glucose in the intracellular. ATP:alpha-D-glucose 6-phosphotransferase (EC 2.7.1.1, 2.7.1.2), encoded by BMA10247_2002.
- H2O + alpha-D-glucose 6-phosphate(2-) <-> phosphate + alpha-D-glucose in the intracellular. alpha-D-Glucose 6-phosphate phosphohydrolase (EC 3.1.3.9), encoded by BMA10247_2002.
- pyruvate + D-glyceraldehyde 3-phosphate <-> 6-phosphonato-2-dehydro-3-deoxy-D-galactate(3-) in the intracellular. 2-dehydro-3-deoxy-D-galactonate-6-phosphate D-glyceraldehyde-3-phosphate-lyase (pyruvate-forming) (EC 4.1.2.21), encoded by BMA10247_3297 or MetaCyc_GH97_3283_MONOMER.
- H(+) + ADP + 6-phosphonato-2-dehydro-3-deoxy-D-galactate(3-) <-> 2-dehydro-3-deoxy-D-galactonate + ATP in the intracellular. ATP:2-dehydro-3-deoxy-galactonokinase (EC 2.7.1.58), encoded by BMA10247_3296 or MetaCyc_GH97_3282_MONOMER.
- D-galactonate <-> 2-dehydro-3-deoxy-D-galactonate + H2O in the intracellular. D-Galactonate hydro-lyase (EC 4.2.1.6), encoded by BMA10247_2464 or MetaCyc_GH97_2455_MONOMER.
- UDP-D-glucose(2-) <-> UDP-alpha-D-galactose in the intracellular. UDP-glucose 4-epimerase (EC 5.1.3.2), encoded by BMA10247_1840 or BMA10247_1845 or BMA10247_2068 or MetaCyc_GH97_2059_MONOMER.
- UDP-alpha-D-galactose <-> UDP-alpha-D-galactofuranose in the intracellular. UDP-D-galactopyranose furanomutase (EC 5.4.99.9), no gene assigned.
- H2O + dioxygen + D-galactopyranose <-> H(+) + D-galactonate + hydrogen peroxide in the intracellular. D-Galactose:oxygen 6-oxidoreductase (EC 1.1.3.9), encoded by BMA10247_0650.
- H2O + N-acetyl-D-galactosamine 6-phosphate <-> acetate + D-galactosamine 6-phosphate in the intracellular. N-acetyl-D-galactosamine 6-phosphate amidohydrolase (EC 3.5.1.25), encoded by MetaCyc_GH97_2867_MONOMER.